One subsystem of 2702.148 (emmamglass/Gardnerella_Pangenome), a genome-scale metabolic model of Gardnerella vaginalis: 8 reactions and 6 genes.
The model file names no subsystems; reactions are grouped by the subsystem or pathway that their identifiers have in BiGG, VMH, KEGG or MetaCyc, so a group may be only a fragment of its pathway.
Identifiers like gva:HMPREF0424_1063 are KEGG genes, often of other species, which seem to stand in for this genome's matching genes.

- Pantetheine + ATP <-> Phosphopantetheine + ADP + H+ in the cytosol. ATP:pantothenate 4'-phosphotransferase (EC 2.7.1.33, 2.7.1.34), encoded by gva:HMPREF0424_1063.
- ATP + Phosphopantetheine -> PPi + Dephospho-CoA in the cytosol. Pantetheine-Phosphate Adenylyltransferase (EC 2.7.7.3), encoded by gva:HMPREF0424_0332.
- Dephospho-CoA + ATP -> ADP + CoA + H+ in the cytosol. Dephospho-Coa Kinase (EC 2.7.1.24), encoded by gva:HMPREF0424_0605.
- PAN + ATP <-> 4-phosphopantothenate + ADP + H+ in the cytosol. ATP:pantothenate 4'-phosphotransferase (EC 2.7.1.33), encoded by gva:HMPREF0424_1063.
- N-Pantothenoylcysteine + ATP <-> (R)-4'-Phosphopantothenoyl-L-cysteine + ADP + H+ in the cytosol. ATP:pantothenate 4'-phosphotransferase (EC 2.7.1.33), encoded by gva:HMPREF0424_1063.
- 2 Pyruvate + H+ -> ALCTT + CO2 in the cytosol. Acetolactate Synthase (EC 2.2.1.6), encoded by gva:HMPREF0424_1043.
- Pantoate + NADP <-> 2-Dehydropantoate + NADPH + H+ in the cytosol. (R)-Pantoate:NADP+ 2-oxidoreductase (EC 1.1.1.169), encoded by gva:HMPREF0424_1333.
- apo-ACP + CoA <-> Adenosine 3-5-bisphosphate + ACP in the cytosol. CoA:apo-[acyl-carrier-protein] pantetheinephosphotransferase (EC 2.7.8.-, 2.7.8.7), encoded by gva:HMPREF0424_1194.

Genes: gva:HMPREF0424_0605, gva:HMPREF0424_1063, gva:HMPREF0424_1043, gva:HMPREF0424_1333, gva:HMPREF0424_1194, gva:HMPREF0424_0332

Subsystem: Pantothenate and CoA biosynthesis